Lactobacillus crispatus strain UMNLC22 (Tjmoutinho/Lactobacillus): Lysine biosynthesis
Organism: Lactobacillus crispatus
7 reactions and 4 genes.
The model file names no subsystems; reactions are grouped by the subsystem or pathway that their identifiers have in BiGG, VMH, KEGG or MetaCyc, so a group may be only a fragment of its pathway.

reaction | equation | compartment | EC | gene rule | PMID
rxn01972_c: N6-Acetyl-LL-2,6-diaminoheptanedioate amidohydrolase | H2O + N-acetyl-LL-2,6-diaminopimelate <-> Acetate + LL-2,6-Diaminopimelate | cytosol | 3.5.1.47 | 47770__SBML_DOTVSBML_DOT__peg_._1906 | -
rxn01974_c: LL-2,6-Diaminoheptanedioate 2-epimerase | LL-2,6-Diaminopimelate <-> meso-2,6-Diaminopimelate | cytosol | 5.1.1.7 | 47770__SBML_DOTVSBML_DOT__peg_._1684 | -
rxn00313_c: meso-2,6-diaminoheptanedioate carboxy-lyase (L-lysine-forming) | H+ + meso-2,6-Diaminopimelate -> CO2 + L-Lysine | cytosol | 4.1.1.20 | 47770__SBML_DOTVSBML_DOT__peg_._1908 | -
rxn02011_c: UDP-N-acetylmuramoyl-L-alanyl-D-glutamate:(L)-meso-2,6-diaminoheptanedioate gamma-ligase (ADP-forming) | ATP + meso-2,6-Diaminopimelate + UDP-N-acetylmuramoyl-L-alanyl-D-glutamate -> ADP + Phosphate + H+ + UDP-N-acetylmuramoyl-L-alanyl-D-gamma-glutamyl-meso-2-6-diaminopimelate | cytosol | 6.3.2.13 | - | -
rxn03164_c: UDP-N-acetylmuramoyl-L-alanyl-D-glutamyl-meso-2,6-diaminoheptanedioate:D-alanyl-D-alanine ligase(ADP-forming) | ATP + Ala-Ala + UDP-N-acetylmuramoyl-L-alanyl-D-gamma-glutamyl-meso-2-6-diaminopimelate -> ADP + Phosphate + H+ + UDP-N-acetylmuramoyl-L-alanyl-D-glutamyl-6-carboxy-L-lysyl-D-alanyl- D-alanine | cytosol | 6.3.2.10, 6.3.2.15 | - | -
rxn03012_c: rxn03012 | L-2-Amino-6-oxopimelate -> H2O + H+ + tetrahydrodipicolinate | cytosol | 3.5.99.- | - | -
rxn03030_c: Acetyl-CoA:L-2,3,4,5-tetrahydrodipicolinate N2-acetyltransferase | H2O + Acetyl-CoA + tetrahydrodipicolinate <-> CoA + L-2-Acetamido-6-oxopimelate | cytosol | 2.3.1.89 | 47770__SBML_DOTVSBML_DOT__peg_._1907 | -

Genes: 47770__SBML_DOTVSBML_DOT__peg_._1907, 47770__SBML_DOTVSBML_DOT__peg_._1684, 47770__SBML_DOTVSBML_DOT__peg_._1906, 47770__SBML_DOTVSBML_DOT__peg_._1908